filtered-Reactions.tbl (DriesClose/Validation-PaRMMoSaHN): guanine and guanosine salvage
Organism: an organism or community that the file does not name
18 reactions and 5 genes.

1. Adenosine:phosphate alpha-D-ribosyltransferase, EC 2.4.2.1
   Phosphate + Adenosine <=> Adenine + Ribose 1-phosphate  (cytosol)
   Genes: OCPOBL_14015 or OCPOBL_15865
   KEGG R01561; MetaNetX MNXR103343

2. AMP:diphosphate phospho-D-ribosyltransferase, EC 2.4.2.8
   PRPP + Adenine => H+ + AMP + PPi  (cytosol)
   Genes: OCPOBL_10820 or OCPOBL_27605
   KEGG R00190; MetaNetX MNXR95482

3. Deoxyadenosine:orthophosphate ribosyltransferase, EC 2.4.2.1
   Phosphate + Deoxyadenosine <=> Adenine + deoxyribose-1-phosphate  (cytosol)
   Genes: OCPOBL_14015 or OCPOBL_15865
   KEGG R02557; MetaNetX MNXR103344

4. Deoxyguanosine:orthophosphate ribosyltransferase, EC 2.4.2.1
   Phosphate + Deoxyguanosine <=> Guanine + deoxyribose-1-phosphate  (cytosol)
   Genes: OCPOBL_14015 or OCPOBL_15865
   KEGG R01969; MetaNetX MNXR103346

5. GMP:diphosphate 5-phospho-alpha-D-ribosyltransferase, EC 2.4.2.22
   PRPP + Guanine => H+ + PPi + GMP  (cytosol)
   Genes: OCPOBL_10820 or OCPOBL_27605 or OCPOBL_27870
   KEGG R01229; MetaNetX MNXR100409

6. guanosine:phosphate alpha-D-ribosyltransferase, EC 2.4.2.1
   Phosphate + Guanosine <=> Ribose 1-phosphate + Guanine  (cytosol)
   Genes: OCPOBL_14015 or OCPOBL_15865
   KEGG R02147; MetaNetX MNXR103345

7. inosine:phosphate alpha-D-ribosyltransferase, EC 2.4.2.1
   Phosphate + Inosine <=> Ribose 1-phosphate + HYXN  (cytosol)
   Genes: OCPOBL_14015 or OCPOBL_15865
   KEGG R01863; MetaNetX MNXR103347

8. IMP:diphosphate phospho-D-ribosyltransferase, EC 2.4.2.8
   PRPP + HYXN => H+ + PPi + IMP  (cytosol)
   Genes: OCPOBL_27605
   KEGG R01132; MetaNetX MNXR100752

9. Deoxyinosine:orthophosphate ribosyltransferase, EC 2.4.2.1
   Phosphate + Deoxyinosine <=> HYXN + deoxyribose-1-phosphate  (cytosol)
   Genes: OCPOBL_14015 or OCPOBL_15865
   KEGG R02748; MetaNetX MNXR103348

10. deoxyuridine:orthophosphate 2-deoxy-D-ribosyltransferase, EC 2.4.2.1
   Phosphate + Deoxyuridine <=> Uracil + deoxyribose-1-phosphate  (cytosol)
   Genes: OCPOBL_14015 or OCPOBL_15865
   KEGG R02484; MetaNetX MNXR97818

11. purine-nucleoside:phosphate ribosyltransferase, EC 2.4.2.1
   Phosphate + Nebularine <=> Ribose 1-phosphate + Purine  (cytosol)
   Genes: OCPOBL_14015 or OCPOBL_15865
   KEGG R08368; MetaNetX MNXR103350

12. N-Ribosylnicotinamide:orthophosphate ribosyltransferase, EC 2.4.2.1
   Phosphate + N-Ribosylnicotinamide => H+ + Ribose 1-phosphate + Nicotinamide  (cytosol)
   Genes: OCPOBL_14015 or OCPOBL_15865
   KEGG R02294; MetaNetX MNXR103048

13. Nicotinate D-ribonucleoside:orthophosphate ribosyltransferase, EC 2.4.2.1
   Phosphate + Nicotinate D-ribonucleoside => H+ + Ribose 1-phosphate + Niacin  (cytosol)
   Genes: OCPOBL_14015 or OCPOBL_15865
   KEGG R02295; MetaNetX MNXR102011

14. Xanthosine:orthophosphate ribosyltransferase, EC 2.4.2.1
   Phosphate + Xanthosine => Ribose 1-phosphate + XAN  (cytosol)
   Genes: OCPOBL_14015 or OCPOBL_15865
   KEGG R02297; MetaNetX MNXR103349

15. XMP:pyrophosphate phosphoribosyltransferase, EC 2.4.2.22
   PRPP + XAN => H+ + PPi + XMP  (cytosol)
   Genes: OCPOBL_27605 or OCPOBL_27870
   KEGG R02142; MetaNetX MNXR105243

16. 6-thioinosine 5'-monophosphate:diphosphate phospho-D-ribosyltransferase, EC 2.4.2.8
   PRPP + Mercaptopurine <=> PPi + 6-Thioinosine 5'-monophosphate  (cytosol)
   Genes: OCPOBL_27605
   KEGG R08237; MetaNetX MNXR95099

17. 6-methylthiopurine 5'-monophosphate ribonucleotide:diphosphate phospho-D-ribosyltransferase, EC 2.4.2.8
   PRPP + 6-Methylmercaptopurine => PPi + 6-Methylthioinosine-5'-monophosphate  (cytosol)
   Genes: OCPOBL_27605
   KEGG R08238; MetaNetX MNXR111796

18. 6-thioguanosine monophosphate:diphosphate phospho-D-ribosyltransferase, EC 2.4.2.8
   PRPP + Thioguanine <=> PPi + 6-Thioguanosine monophosphate  (cytosol)
   Genes: OCPOBL_27605
   KEGG R08245; MetaNetX MNXR104799

Genes: OCPOBL_10820, OCPOBL_27605, OCPOBL_27870, OCPOBL_14015, OCPOBL_15865